model_delbrueckii_curado (saranicolesousa/S4WC): Fatty acid biosynthesis
Organism: an organism or community that the file does not name
43 reactions and 4 genes.
The model file names no subsystems; reactions are grouped by the subsystem or pathway that their identifiers have in BiGG, VMH, KEGG or MetaCyc, so a group may be only a fragment of its pathway.

1. enoyl-CoA hydratase (4.2.1.-|2.3.1.-)
   (R)-3-hydroxy-decanoyl-[acp] + 2 H+ → water + (2E)-decenoyl-[acp]  (cytosol)
   KEGG R07764

2. enoyl-CoA hydratase (4.2.1.-|2.3.1.-)
   (R)-3-hydroxy-dodecanoyl-[acp] + 2 H+ → water + (2E)-dodecenoyl-[acp]  (mitochondrion)
   KEGG R07764

3. enoyl-CoA hydratase (4.2.1.-|2.3.1.-)
   (R)-3-hydroxy-palmitoyl-[acp] + 2 H+ → water + (2E)-hexadecenoyl-[acp]  (cytosol)
   KEGG R07764

4. enoyl-CoA hydratase (4.2.1.-|2.3.1.-)
   (R)-3-hydroxy-palmitoyl-[acp] + 2 H+ → water + (2E)-hexadecenoyl-[acp]  (mitochondrion)
   KEGG R07764

5. enoyl-CoA hydratase (4.2.1.-|2.3.1.-)
   (R)-3-hydroxy-stearoyl-[acp] + 2 H+ → water + (2E)-octadecenoyl-[acp]  (cytosol)
   KEGG R07764

6. enoyl-CoA hydratase (4.2.1.-|2.3.1.-)
   (R)-3-hydroxy-tetradecanoyl-[acp] + 4 H+ → water + (2E)-tetradecenoyl-[acp]  (cytosol)
   KEGG R07764

7. acetyl-CoA:carbon-dioxide ligase (ADP-forming) (6.4.1.2), EC 6.3.4.14
   acetyl-CoA(4-) + ATP(4-) + hydrogencarbonate → ADP(3-) + H+ + malonyl-CoA(5-) + hydrogenphosphate  (cytosol)
   Genes: CCE90058
   KEGG R00742

8. Malonyl-CoA:[acyl-carrier-protein] S-malonyltransferase (2.3.1.39|2.3.1.85|2.3.1.86|2.3.1.-)
   holo-[acp] + malonyl-CoA(5-) ⇌ coenzyme A(4-) + malonyl-[acp]  (cytosol)
   Genes: CCE92333
   KEGG R01626

9. acetyl-CoA:[acyl-carrier-protein] S-acetyltransferase (2.3.1.38), EC 2.3.1.85, 2.3.1.86, 2.3.1.-
   acyl-carrier protein + coenzyme A(4-) ⇌ acyl-CoA + holo-[acp]  (cytosol)
   Genes: CCE92333
   KEGG R01624

10. [acyl-carrier-protein] S-acetyltransferase (2.3.1.38), EC 2.3.1.85, 2.3.1.86, 2.3.1.-
   holo-[acp] + acetyl-CoA(4-) ⇌ acetyl-[acp] + coenzyme A(4-) + H+  (cytosol)
   Genes: CCE92333
   KEGG R01624

11. fatty-acyl-CoA synthase (2.3.1.41|2.3.1.85|2.3.1.86|2.3.1.179|2.3.1.-)
   acetyl-[acp] + H+ + malonyl-[acp] → holo-[acp] + acetoacetyl-[acp] + carbon dioxide  (cytosol)
   Genes: CCE94060
   KEGG R04355

12. [acyl-carrier-protein] S-acyltransferase (3.1.38|2.3.1.85|2.3.1.86|2.3.1.-), EC 2.3.1.38
   butyryl-[acp] + coenzyme A(4-) ⇌ holo-[acp] + butyryl-CoA(4-)  (cytosol)
   Genes: CCE92333
   KEGG R01624

13. [acyl-carrier-protein] S-acyltransferase (2.3.1.38|2.3.1.39), EC 2.3.1.85, 2.3.1.86, 2.3.1.-
   decanoyl-[acp] + coenzyme A(4-) ⇌ holo-[acp] + decanoyl-CoA  (cytosol)
   Genes: CCE92333
   KEGG R01624

14. [acyl-carrier-protein] S-acyltransferase (2.3.1.38|2.3.1.39), EC 2.3.1.85, 2.3.1.86, 2.3.1.-
   dodecanoyl-[acp] + coenzyme A(4-) ⇌ holo-[acp] + dodecanoyl-CoA  (cytosol)
   Genes: CCE92333
   KEGG R01624

15. [acyl-carrier-protein] S-acyltransferase (2.3.1.38|2.3.1.39), EC 2.3.1.85, 2.3.1.86, 2.3.1.-
   palmitoyl-[acp] + coenzyme A(4-) ⇌ holo-[acp] + palmitoyl-CoA(4-)  (cytosol)
   Genes: CCE92333
   KEGG R01624

16. [acyl-carrier-protein] S-acyltransferase (2.3.1.38|2.3.1.39), EC 2.3.1.85, 2.3.1.86, 2.3.1.-
   hexanoyl-[acp] + coenzyme A(4-) ⇌ holo-[acp] + hexanoyl-CoA(4-)  (cytosol)
   Genes: CCE92333
   KEGG R01624

17. [acyl-carrier-protein] S-acyltransferase (2.3.1.38|2.3.1.39), EC 2.3.1.85, 2.3.1.86, 2.3.1.-
   octanoyl-[acp] + coenzyme A(4-) ⇌ holo-[acp] + octanoyl-CoA(4-)  (cytosol)
   Genes: CCE92333
   KEGG R01624

18. [acyl-carrier-protein] S-acyltransferase (2.3.1.38|2.3.1.39), EC 2.3.1.85, 2.3.1.86, 2.3.1.-
   stearoyl-[acp] + coenzyme A(4-) ⇌ holo-[acp] + stearoyl-CoA(4-)  (cytosol)
   Genes: CCE92333
   KEGG R01624

19. [acyl-carrier-protein] S-acyltransferase (2.3.1.38|2.3.1.39), EC 2.3.1.85, 2.3.1.86, 2.3.1.-
   tetradecanoyl-[acp] + coenzyme A(4-) ⇌ holo-[acp] + myristoyl-CoA(4-)  (cytosol)
   Genes: CCE92333
   KEGG R01624

20. 3-oxoacyl-[acyl-carrier-protein] reductase (1.1.1.100)
   acetoacetyl-[acp] + NADPH(4-) → (R)-3-hydroxy-butanoyl-[acp] + NADP(3-)  (cytosol)
   Genes: CCE90807
   KEGG R04533

21. dodecanoyl-[acyl-carrier-protein]:malonyl-[acyl-carrier-protein] C-acyltransferase (decarboxylating) (2.3.1.41), EC 2.3.1.85, 2.3.1.86, 2.3.1.179, 2.3.1.-
   dodecanoyl-[acp] + malonyl-[acp] → 3-oxo-tetradecanoyl-[acp] + holo-[acp] + carbon dioxide + 3 H+  (cytosol)
   Genes: CCE94060
   KEGG R04726

22. butyryl-[acyl-carrier protein]:malonyl-[acyl-carrier-protein] C-acyltransferase (decarboxylating) (2.3.1.41), EC 2.3.1.85, 2.3.1.86, 2.3.1.179, 2.3.1.-
   butyryl-[acp] + malonyl-[acp] + H+ → 3-oxo-hexanoyl-[acp] + holo-[acp] + carbon dioxide  (cytosol)
   Genes: CCE94060
   KEGG R04952

23. Tetradecanoyl-[acyl-carrier protein]:malonyl-[acyl-carrier-protein] C-acyltransferase (decarboxylating) (2.3.1.86), EC 2.3.1.41, 2.3.1.85, 2.3.1.179, 2.3.1.-
   tetradecanoyl-[acp] + malonyl-[acp] + H+ → 3-oxo-hexadecanoyl-[acp] + holo-[acp] + carbon dioxide  (cytosol)
   Genes: CCE94060
   KEGG R04968

24. Decanoyl-[acyl-carrier protein]:malonyl-[acyl-carrier-protein] C-acyltransferase (decarboxylating) (2.3.1.41), EC 2.3.1.85, 2.3.1.86, 2.3.1.179, 2.3.1.-
   decanoyl-[acp] + malonyl-[acp] → 3-oxo-dodecanoyl-[acp] + holo-[acp] + carbon dioxide + H+  (cytosol)
   Genes: CCE94060
   KEGG R04963

25. acetyl-CoA:carbon-dioxide ligase (ADP-forming) (6.4.1.2), EC 6.3.4.14
   acetyl-CoA(4-) + ATP(4-) + hydrogencarbonate → ADP(3-) + H+ + malonyl-CoA(5-) + hydrogenphosphate  (mitochondrion)
   Genes: CCE90058
   KEGG R00742

26. Malonyl-CoA:[acyl-carrier-protein] S-malonyltransferase (2.3.1.39|2.3.1.85|2.3.1.86|2.3.1.-)
   holo-[acp] + malonyl-CoA(5-) ⇌ coenzyme A(4-) + malonyl-[acp]  (mitochondrion)
   Genes: CCE92333
   KEGG R01626

27. [acyl-carrier-protein] S-acetyltransferase (2.3.1.38), EC 2.3.1.85, 2.3.1.86, 2.3.1.-
   holo-[acp] + acetyl-CoA(4-) ⇌ acetyl-[acp] + coenzyme A(4-) + H+  (mitochondrion)
   Genes: CCE92333
   KEGG R01624

28. fatty-acyl-CoA synthase (2.3.1.41|2.3.1.85|2.3.1.86|2.3.1.179|2.3.1.-)
   acetyl-[acp] + H+ + malonyl-[acp] → holo-[acp] + acetoacetyl-[acp] + carbon dioxide  (mitochondrion)
   Genes: CCE94060
   KEGG R04355

29. [acyl-carrier-protein] S-acyltransferase (3.1.38|2.3.1.85|2.3.1.86|2.3.1.-), EC 2.3.1.38
   butyryl-[acp] + coenzyme A(4-) ⇌ holo-[acp] + butyryl-CoA(4-)  (mitochondrion)
   Genes: CCE92333
   KEGG R01624

30. [acyl-carrier-protein] S-acyltransferase (2.3.1.38|2.3.1.39), EC 2.3.1.85, 2.3.1.86, 2.3.1.-
   decanoyl-[acp] + coenzyme A(4-) ⇌ holo-[acp] + decanoyl-CoA  (mitochondrion)
   Genes: CCE92333
   KEGG R01624

31. [acyl-carrier-protein] S-acyltransferase (2.3.1.38|2.3.1.39), EC 2.3.1.85, 2.3.1.86, 2.3.1.-
   dodecanoyl-[acp] + coenzyme A(4-) ⇌ holo-[acp] + dodecanoyl-CoA  (mitochondrion)
   Genes: CCE92333
   KEGG R01624

32. [acyl-carrier-protein] S-acyltransferase (2.3.1.38|2.3.1.39), EC 2.3.1.85, 2.3.1.86, 2.3.1.-
   palmitoyl-[acp] + coenzyme A(4-) ⇌ holo-[acp] + palmitoyl-CoA(4-)  (mitochondrion)
   Genes: CCE92333
   KEGG R01624

33. [acyl-carrier-protein] S-acyltransferase (2.3.1.38|2.3.1.39), EC 2.3.1.85, 2.3.1.86, 2.3.1.-
   hexanoyl-[acp] + coenzyme A(4-) ⇌ holo-[acp] + hexanoyl-CoA(4-)  (mitochondrion)
   Genes: CCE92333
   KEGG R01624

34. [acyl-carrier-protein] S-acyltransferase (2.3.1.38|2.3.1.39), EC 2.3.1.85, 2.3.1.86, 2.3.1.-
   octanoyl-[acp] + coenzyme A(4-) ⇌ holo-[acp] + octanoyl-CoA(4-)  (mitochondrion)
   Genes: CCE92333
   KEGG R01624

35. [acyl-carrier-protein] S-acyltransferase (2.3.1.38|2.3.1.39), EC 2.3.1.85, 2.3.1.86, 2.3.1.-
   tetradecanoyl-[acp] + coenzyme A(4-) ⇌ holo-[acp] + myristoyl-CoA(4-)  (mitochondrion)
   Genes: CCE92333
   KEGG R01624

36. [acyl-carrier-protein] S-acyltransferase (2.3.1.38|2.3.1.39), EC 2.3.1.85, 2.3.1.86, 2.3.1.-
   stearoyl-[acp] + coenzyme A(4-) ⇌ holo-[acp] + stearoyl-CoA(4-)  (mitochondrion)
   Genes: CCE92333
   KEGG R01624

37. 3-oxoacyl-[acyl-carrier-protein] reductase (1.1.1.100)
   acetoacetyl-[acp] + NADPH(4-) → (R)-3-hydroxy-butanoyl-[acp] + NADP(3-)  (mitochondrion)
   Genes: CCE90807
   KEGG R04533

38. Decanoyl-[acyl-carrier protein]:malonyl-[acyl-carrier-protein] C-acyltransferase (decarboxylating) (2.3.1.41), EC 2.3.1.85, 2.3.1.86, 2.3.1.179, 2.3.1.-
   decanoyl-[acp] + malonyl-[acp] → 3-oxo-dodecanoyl-[acp] + holo-[acp] + carbon dioxide + H+  (mitochondrion)
   Genes: CCE94060
   KEGG R04963

39. butyryl-[acyl-carrier protein]:malonyl-[acyl-carrier-protein] C-acyltransferase (decarboxylating) (2.3.1.41), EC 2.3.1.85, 2.3.1.86, 2.3.1.179, 2.3.1.-
   butyryl-[acp] + malonyl-[acp] + H+ → 3-oxo-hexanoyl-[acp] + holo-[acp] + carbon dioxide  (mitochondrion)
   Genes: CCE94060
   KEGG R04952

40. Tetradecanoyl-[acyl-carrier protein]:malonyl-[acyl-carrier-protein] C-acyltransferase (decarboxylating) (2.3.1.86), EC 2.3.1.41, 2.3.1.85, 2.3.1.179, 2.3.1.-
   tetradecanoyl-[acp] + malonyl-[acp] + H+ → 3-oxo-hexadecanoyl-[acp] + holo-[acp] + carbon dioxide  (mitochondrion)
   Genes: CCE94060
   KEGG R04968

41. enoyl-CoA hydratase (4.2.1.-|2.3.1.-)
   (R)-3-hydroxy-dodecanoyl-[acp] + 2 H+ → water + (2E)-dodecenoyl-[acp]  (cytosol)
   KEGG R07764

42. enoyl-CoA hydratase (4.2.1.-|2.3.1.-)
   (R)-3-hydroxy-stearoyl-[acp] + 2 H+ → water + (2E)-octadecenoyl-[acp]  (mitochondrion)
   KEGG R07764

43. enoyl-CoA hydratase (4.2.1.-|2.3.1.-)_0_0_1_0_0
   (R)-3-hydroxy-decanoyl-[acp] + 2 H+ → (2E)-decenoyl-[acp] + water  (mitochondrion)
   KEGG R07764